One subsystem of iLca334_548 (Fxe/biomodels), a genome-scale metabolic model of an organism or community that the file does not name: 9 reactions and 1 gene.

1. ATP:nucleoside-diphosphate phosphatransferase, EC 2.7.4.6
   ATP + UDP ⇌ ADP + UTP  (cytoplasm)
   Genes: peg741

2. ATP:nucleoside-diphosphate phosphatransferase, EC 2.7.4.6
   ATP + GDP ⇌ ADP + GTP  (cytoplasm)
   Genes: peg741

3. ATP:nucleoside-diphosphate phosphatransferase, EC 2.7.4.6
   ATP + CDP ⇌ ADP + CTP  (cytoplasm)
   Genes: peg741

4. ATP:nucleoside-diphosphate phosphatransferase, EC 2.7.4.6
   ATP + IDP ⇌ ADP + ITP  (cytoplasm)
   Genes: peg741

5. ATP:nucleoside-diphosphate phosphatransferase, EC 2.7.4.6
   ATP + dADP ⇌ ADP + dATP  (cytoplasm)
   Genes: peg741

6. ATP:nucleoside-diphosphate phosphatransferase, EC 2.7.4.6
   ATP + dGDP ⇌ ADP + dGTP  (cytoplasm)
   Genes: peg741

7. ATP:nucleoside-diphosphate phosphatransferase, EC 2.7.4.6
   ATP + dTDP ⇌ ADP + TTP  (cytoplasm)
   Genes: peg741

8. ATP:nucleoside-diphosphate phosphatransferase, EC 2.7.4.6
   ATP + dCDP ⇌ ADP + dCTP  (cytoplasm)
   Genes: peg741

9. ATP:nucleoside-diphosphate phosphatransferase, EC 2.7.4.6
   ATP + dUDP ⇌ ADP + dUTP  (cytoplasm)
   Genes: peg741

Subsystem: Purine conversions | pyrimidine conversions